Organism: Rattus norvegicus
Category: Metabolic
Propagated by homology from PW022518

Reactions among these elements
1. Dihydroxyacetone phosphate + NADH => Glycerol 3-phosphate + NAD; catalyst: Glycerol-3-phosphate dehydrogenase [NAD(+)], cytoplasmic
2. Palmitoleyl-CoA + Glycerol 3-phosphate => Coenzyme A + LysoPA(16:1(9Z)/0:0); catalyst: Glycerol-3-phosphate acyltransferase (Gpat2), glycerol-3-phosphate acyltransferase
3. LysoPA(16:1(9Z)/0:0) + Clupanodonoyl-CoA => Coenzyme A + PA(16:1(9Z)/22:5(7Z,10Z,13Z,16Z,19Z)); catalyst: 1-Acyl-sn-glycerol-3-phosphate acyltransferase
4. PA(16:1(9Z)/22:5(7Z,10Z,13Z,16Z,19Z)) + Water => DG(16:1(9Z)/22:5(7Z,10Z,13Z,16Z,19Z)/0:0) + Phosphate; catalyst: Phosphatidate phosphatase
5. DG(16:1(9Z)/22:5(7Z,10Z,13Z,16Z,19Z)/0:0) + Eicosapentaenoyl-CoA => TG(16:1(9Z)/22:5(7Z,10Z,13Z,16Z,19Z)/20:5(5Z,8Z,11Z,14Z,17Z)) + Coenzyme A; catalyst: Diacylglycerol O-acyltransferase

Proteins
Glycerol-3-phosphate dehydrogenase [NAD(+)], cytoplasmic (Gpd1, Q5I0F4)

Metabolites
Clupanodonoyl-CoA; Coenzyme A; DG(16:1(9Z)/22:5(7Z,10Z,13Z,16Z,19Z)/0:0); Dihydroxyacetone phosphate; Eicosapentaenoyl-CoA; Glycerol 3-phosphate; Hydrogen Ion; LysoPA(16:1(9Z)/0:0); NAD; NADH; PA(16:1(9Z)/22:5(7Z,10Z,13Z,16Z,19Z)); Palmitoleyl-CoA; Phosphate; TG(16:1(9Z)/22:5(7Z,10Z,13Z,16Z,19Z)/20:5(5Z,8Z,11Z,14Z,17Z)); Water

Description
A triglyceride (TG, triacylglycerol, TAG, or triacylglyceride) is an ester derived from glycerol and three fatty acids. Triglycerides are the main constituents of body fat in humans and other animals, as well as vegetable fat. They are also present in the blood to enable the bidirectional transference of adipose fat and blood glucose from the liver, and are a major component of human skin oils. (Wikipedia) De novo biosynthesis of triglycerides is also known as the phosphatidic acid pathway, and it is mainly associated with the liver and adipose tissue. All membrane-localized enzymes are coloured dark green in the image. First, dihydroxyacetone phosphate (or glycerone phosphate) from glycolysis is used by the cytosolic enzyme glycerol-3-phosphate dehydrogenase [NAD(+)] to synthesize sn-glycerol 3-phosphate. Second, the mitochondrial outer membrane enzyme glycerol-3-phosphate acyltransferase esterifies an acyl-group to the sn-1 position of sn-glycerol 3-phosphate to form 1-acyl-sn-glycerol 3-phosphate (lysophosphatidic acid or LPA). The next three steps are localized to the endoplasmic reticulum membrane. The enzyme 1-acyl-sn-glycerol-3-phosphate acyltransferase converts LPA into phosphatidic acid (1,2-diacyl-sn-glycerol 3-phosphate) by esterifying an acyl-group to the sn-2 position of the glycerol backbone. Next, magnesium-dependent phosphatidate phosphatase catalyzes the conversion of phosphatidic acid into diacylglycerol. Last, the enzyme diacylglycerol O-acyltransferase synthesizes triacylglycerol from diacylglycerol and a fatty acyl-CoA.

Pathway: De Novo Triacylglycerol Biosynthesis TG(16:1(9Z)/22:5(7Z,10Z,13Z,16Z,19Z)/20:5(5Z,8Z,11Z,14Z,17Z)) (PW172640)